Lysine metabolism in an organism or community that the file does not name
Subsystem of SRR9275018.asm1 (Gibbons-Lab/2021_microbiome_course_data), a genome-scale metabolic model of an organism or community that the file does not name. It holds 5 reactions and 4 genes.
The model file names no subsystems; reactions are grouped by the subsystem or pathway that their identifiers have in BiGG, VMH, KEGG or MetaCyc, so a group may be only a fragment of its pathway.

- L 2 Aminoadipate 6 semialdehyde + H2O + NAD+ → L 2 Aminoadipate + 2 H+ + NADH in the cytosol. L-aminoadipate-semialdehyde dehydrogenase (NADH) (EC 1.2.1.31), no gene assigned. Rhea 12308, 12309; KEGG R03102; MetaNetX MNXR95158.
- 2 Oxoadipate + L-Glutamate ⇌ L 2 Aminoadipate + 2-Oxoglutarate in the cytosol. 2 aminoadipate transaminase (EC 2.6.1.39), encoded by k141_37_41 or k141_39_184 or k141_41_77. Rhea 12601, 12602; KEGG R01939; MetaNetX MNXR95160.
- ATP + CoA + Glutarate → ADP + Glutaryl-CoA mitochondria + Phosphate in the cytosol. Glutaryl-CoA synthetase (EC 6.2.1.6), encoded by k141_41_96. Rhea 14169, 14170; KEGG R02402; MetaNetX MNXR100212.
- S-Glutaryldihydrolipoamide + CoA ⇌ Dihydrolipoamide + Glutaryl-CoA mitochondria in the cytosol. Glutaryl CoAdihydrolipoamide S succinyltransferase (EC 2.3.1.61), no gene assigned. MetaNetX MNXR100213.
- 2 Oxoadipate + H+ + Lipoamide → S-Glutaryldihydrolipoamide + CO2 in the cytosol. 2 Oxoadipatelipoamde 2 oxidoreductase decarboxylating and acceptor succinylating (EC 1.2.4.2), no gene assigned. MetaNetX MNXR102246.